A KEGG organism pathway
Organism: Wolbachia endosymbiont of Dirofilaria (Dirofilaria) immitis (Prokaryotes > Bacteria > Alphaproteobacteria > Wolbachia)
Projected from a reference pathway through KEGG orthologs, so not all of it need apply to this organism.

## Reactions
* UDP-N-acetyl-alpha-D-glucosamine => UDP-N-acetyl-3-(1-carboxyvinyl)-D-glucosamine. Phosphoenolpyruvate + UDP-N-acetyl-alpha-D-glucosamine <=> UDP-N-acetyl-3-(1-carboxyvinyl)-D-glucosamine + Orthophosphate (R00660, EC 2.5.1.7). Catalysed by UDP-N-acetylglucosamine 1-carboxyvinyltransferase: murA (GOY12_03245).
* UDP-N-acetyl-3-(1-carboxyvinyl)-D-glucosamine => UDP-N-acetylmuramate. UDP-N-acetylmuramate + NAD+ <=> UDP-N-acetyl-3-(1-carboxyvinyl)-D-glucosamine + NADH + H+ (R03191, EC 1.3.1.98). Catalysed by UDP-N-acetylmuramate dehydrogenase: murB (GOY12_01465).
* UDP-N-acetylmuramate => UDP-N-acetylmuramoyl-L-alanine. ATP + UDP-N-acetylmuramate + L-Alanine <=> ADP + Orthophosphate + UDP-N-acetylmuramoyl-L-alanine (R03193, EC 6.3.2.8). Catalysed by UDP-N-acetylmuramate--alanine ligase: GOY12_03580.
* UDP-N-acetylmuramoyl-L-alanine => UDP-N-acetylmuramoyl-L-alanyl-D-glutamate. ATP + UDP-N-acetylmuramoyl-L-alanine + D-Glutamate <=> ADP + Orthophosphate + UDP-N-acetylmuramoyl-L-alanyl-D-glutamate (R02783, EC 6.3.2.9). Catalysed by UDP-N-acetylmuramoylalanine--D-glutamate ligase: murD (GOY12_00450).
* UDP-N-acetylmuramoyl-L-alanyl-gamma-D-glutamyl-L-lysine + D-Alanyl-D-alanine => UDPMurNAc(oyl-L-Ala-D-gamma-Glu-L-Lys-D-Ala-D-Ala). ATP + UDP-N-acetylmuramoyl-L-alanyl-gamma-D-glutamyl-L-lysine + D-Alanyl-D-alanine <=> ADP + Orthophosphate + UDPMurNAc(oyl-L-Ala-D-gamma-Glu-L-Lys-D-Ala-D-Ala) (R04573, EC 6.3.2.10). Catalysed by UDP-N-acetylmuramoyl-tripeptide--D-alanyl-D-alanine ligase: murF (GOY12_02465).
* UDPMurNAc(oyl-L-Ala-D-gamma-Glu-L-Lys-D-Ala-D-Ala) + di-trans,poly-cis-Undecaprenyl phosphate => MurAc(oyl-L-Ala-D-gamma-Glu-L-Lys-D-Ala-D-Ala)-diphospho-undecaprenol. UDPMurNAc(oyl-L-Ala-D-gamma-Glu-L-Lys-D-Ala-D-Ala) + di-trans,poly-cis-Undecaprenyl phosphate <=> UMP + MurAc(oyl-L-Ala-D-gamma-Glu-L-Lys-D-Ala-D-Ala)-diphospho-undecaprenol (R05629, EC 2.7.8.13). Catalysed by phospho-N-acetylmuramoyl-pentapeptide-transferase: GOY12_03455.
* MurAc(oyl-L-Ala-D-gamma-Glu-L-Lys-D-Ala-D-Ala)-diphospho-undecaprenol => Undecaprenyl-diphospho-N-acetylmuramoyl-(N-acetylglucosamine)-L-alanyl-gamma-D-glutamyl-L-lysyl-D-alanyl-D-alanine. MurAc(oyl-L-Ala-D-gamma-Glu-L-Lys-D-Ala-D-Ala)-diphospho-undecaprenol + UDP-N-acetyl-alpha-D-glucosamine <=> Undecaprenyl-diphospho-N-acetylmuramoyl-(N-acetylglucosamine)-L-alanyl-gamma-D-glutamyl-L-lysyl-D-alanyl-D-alanine + UDP (R05662, EC 2.4.1.227). Catalysed by UDP-N-acetylglucosamine--N-acetylmuramyl-(pentapeptide) pyrophosphoryl-undecaprenol N-acetylglucosamine transferase: GOY12_02150.
* UDP-N-acetylmuramoyl-L-alanyl-D-glutamate => UDP-N-acetylmuramoyl-L-alanyl-gamma-D-glutamyl-meso-2,6-diaminopimelate. ATP + UDP-N-acetylmuramoyl-L-alanyl-D-glutamate + meso-2,6-Diaminoheptanedioate <=> ADP + Orthophosphate + UDP-N-acetylmuramoyl-L-alanyl-gamma-D-glutamyl-meso-2,6-diaminopimelate (R02788, EC 6.3.2.13). Catalysed by UDP-N-acetylmuramoyl-L-alanyl-D-glutamate--2,6-diaminopimelate ligase: GOY12_01920.
* UDP-N-acetylmuramoyl-L-alanyl-gamma-D-glutamyl-meso-2,6-diaminopimelate + D-Alanyl-D-alanine => UDP-N-acetylmuramoyl-L-alanyl-D-glutamyl-6-carboxy-L-lysyl-D-alanyl-D-alanine. ATP + UDP-N-acetylmuramoyl-L-alanyl-gamma-D-glutamyl-meso-2,6-diaminopimelate + D-Alanyl-D-alanine <=> ADP + Orthophosphate + UDP-N-acetylmuramoyl-L-alanyl-D-glutamyl-6-carboxy-L-lysyl-D-alanyl-D-alanine (R04617, EC 6.3.2.10). Catalysed by UDP-N-acetylmuramoyl-tripeptide--D-alanyl-D-alanine ligase: murF.
* UDP-N-acetylmuramoyl-L-alanyl-D-glutamyl-6-carboxy-L-lysyl-D-alanyl-D-alanine + di-trans,poly-cis-Undecaprenyl phosphate => Undecaprenyl-diphospho-N-acetylmuramoyl-L-alanyl-D-glutamyl-meso-2,6-diaminopimeloyl-D-alanyl-D-alanine. UDP-N-acetylmuramoyl-L-alanyl-D-glutamyl-6-carboxy-L-lysyl-D-alanyl-D-alanine + di-trans,poly-cis-Undecaprenyl phosphate <=> UMP + Undecaprenyl-diphospho-N-acetylmuramoyl-L-alanyl-D-glutamyl-meso-2,6-diaminopimeloyl-D-alanyl-D-alanine (R05630, EC 2.7.8.13). Catalysed by phospho-N-acetylmuramoyl-pentapeptide-transferase: GOY12_03455.
* Undecaprenyl-diphospho-N-acetylmuramoyl-L-alanyl-D-glutamyl-meso-2,6-diaminopimeloyl-D-alanyl-D-alanine => Undecaprenyl-diphospho-N-acetylmuramoyl-(N-acetylglucosamine)-L-alanyl-D-glutamyl-meso-2,6-diaminopimeloyl-D-alanyl-D-alanine. Undecaprenyl-diphospho-N-acetylmuramoyl-L-alanyl-D-glutamyl-meso-2,6-diaminopimeloyl-D-alanyl-D-alanine + UDP-N-acetyl-alpha-D-glucosamine <=> Undecaprenyl-diphospho-N-acetylmuramoyl-(N-acetylglucosamine)-L-alanyl-D-glutamyl-meso-2,6-diaminopimeloyl-D-alanyl-D-alanine + UDP (R05032, EC 2.4.1.227). Catalysed by UDP-N-acetylglucosamine--N-acetylmuramyl-(pentapeptide) pyrophosphoryl-undecaprenol N-acetylglucosamine transferase: GOY12_02150.
* UDP-N-acetyl-3-(1-carboxyvinyl)-D-glucosamine => UDP-N-acetylmuramate. UDP-N-acetylmuramate + NADP+ <=> UDP-N-acetyl-3-(1-carboxyvinyl)-D-glucosamine + NADPH + H+ (R03192, EC 1.3.1.98). Catalysed by UDP-N-acetylmuramate dehydrogenase: murB.
* D-Alanine <=> D-Alanyl-D-alanine. ATP + 2 D-Alanine <=> ADP + Orthophosphate + D-Alanyl-D-alanine (R01150, EC 6.3.2.4). Catalysed by D-alanine-D-alanine ligase: GOY12_02725.
* trans,trans-Farnesyl diphosphate => di-trans,poly-cis-Undecaprenyl diphosphate. trans,trans-Farnesyl diphosphate + 8 Isopentenyl diphosphate <=> di-trans,poly-cis-Undecaprenyl diphosphate + 8 Diphosphate (R06447, EC 2.5.1.31). Catalysed by undecaprenyl diphosphate synthase: uppS (GOY12_01250).

## Other genes on the map
* rodA (GOY12_00705): rod shape-determining protein RodA [K05837; EC 2.4.99.28]
* GOY12_03220: penicillin-binding protein [K05515; EC 3.4.16.4]
* GOY12_01680: D-alanyl-D-alanine carboxypeptidase [K07258; EC 3.4.16.4]

This pathway is Peptidoglycan biosynthesis - Wolbachia endosymbiont of Dirofilaria (Dirofilaria) immitis.
KEGG pathway wef00550
Class: Metabolism > Glycan biosynthesis and metabolism
